# Cardiolipin Biosynthesis CL(i-14:0/20:0/i-21:0/i-22:0) (SMP0329292, PW334984)

Organism: Mus musculus
Category: Metabolite Pathway / Metabolic
Propagated by homology from PW248084

## Summary
Cardiolipin (CL) is an important component of the inner mitochondrial membrane where it constitutes about 20% of the total lipid composition. It is essential for the optimal function of numerous enzymes that are involved in mitochondrial energy metabolism (Wikipedia). Cardiolipin biosynthesis occurs mainly in the mitochondria, but there also exists an alternative synthesis route for CDP-diacylglycerol that takes place in the endoplasmic reticulum. This second route may supplement this pathway. All membrane-localized enzymes are coloured dark green in the image. First, dihydroxyacetone phosphate (or glycerone phosphate) from glycolysis is used by the cytosolic enzyme glycerol-3-phosphate dehydrogenase [NAD(+)] to synthesize sn-glycerol 3-phosphate. Second, the mitochondrial outer membrane enzyme glycerol-3-phosphate acyltransferase esterifies an acyl-group to the sn-1 position of sn-glycerol 3-phosphate to form 1-acyl-sn-glycerol 3-phosphate (lysophosphatidic acid or LPA). Third, the enzyme 1-acyl-sn-glycerol-3-phosphate acyltransferase converts LPA into phosphatidic acid (PA or 1,2-diacyl-sn-glycerol 3-phosphate) by esterifying an acyl-group to the sn-2 position of the glycerol backbone. PA is then transferred to the inner mitochondrial membrane to continue cardiolipin synthesis. Fourth, magnesium-dependent phosphatidate cytidylyltransferase catalyzes the conversion of PA into CDP-diacylglycerol. Fifth, CDP-diacylglycerol--glycerol-3-phosphate 3-phosphatidyltransferase synthesizes phosphatidylglycerophosphate (PGP). Sixth, phosphatidylglycerophosphatase and protein-tyrosine phosphatase dephosphorylates PGP to form phosphatidylglycerol (PG). Last, cardiolipin synthase catalyzes the synthesis of cardiolipin by transferring a phosphatidyl group from a second CDP-diacylglycerol to PG. It requires a divalent metal cation cofactor.

## Reactions among these elements
1. Dihydroxyacetone phosphate + NADH => Glycerol 3-phosphate + NAD; catalyst: Glycerol-3-phosphate dehydrogenase [NAD(+)], cytoplasmic (Gpd1)
2. Isotetradecanoyl-CoA + Glycerol 3-phosphate => Coenzyme A + LysoPA(i-14:0/0:0); catalyst: Glycerol-3-phosphate acyltransferase

## Proteins
Glycerol-3-phosphate dehydrogenase [NAD(+)], cytoplasmic (Gpd1, P13707); Glycerol-3-phosphate dehydrogenase [NAD(+)], cytoplasmic (Gpd1, Q5DTS5); 1-Acyl-sn-glycerol-3-phosphate acyltransferase epsilon (Agpat5, Q9D1E8); 1-acyl-sn-glycerol-3-phosphate acyltransferase epsilon (Agpat5, Q8CGN6); Phosphatidate cytidylyltransferase 2 (Cds2, Q99L43); Phosphatidate cytidylyltransferase 2 (Cds2, Q6NSU1); CDP-diacylglycerol--glycerol-3-phosphate 3-phosphatidyltransferase, mitochondrial (Pgs1, Q8BHF7); CDP-diacylglycerol--glycerol-3-phosphate 3-phosphatidyltransferase, mitochondrial (Pgs1, Q8R4R7); Phosphatidylglycerophosphatase and protein-tyrosine phosphatase 1 (Ptpmt1, Q66GT5); Phosphatidylglycerophosphatase and protein-tyrosine phosphatase 1 (Ptpmt1, Q9D622); Glycerol-3-phosphate acyltransferase; Cardiolipin synthase

## Genes in the diagram
Gpam, Crls1

## Metabolites
CDP-DG(i-21:0/i-22:0); Coenzyme A; Cytidine monophosphate; Cytidine triphosphate; Dihydroxyacetone phosphate; Eicosanoyl-CoA; Glycerol 3-phosphate; Hydrogen Ion; Isotetradecanoyl-CoA; LysoPA(i-14:0/0:0); NAD; NADH; PG(16:0/16:0); Phosphate; Pyrophosphate; Water

## References
PMID 3027100, PMID 3755721, PMID 3015943, PMID 1721057, PMID 16682971, PMID 16141072